One subsystem of 1319.3 (emmamglass/PATHGENN), a genome-scale metabolic model of Streptococcus sp. 'group B': 8 reactions and 8 genes.
The model file names no subsystems; reactions are grouped by the subsystem or pathway that their identifiers have in BiGG, VMH, KEGG or MetaCyc, so a group may be only a fragment of its pathway.
Identifiers like mhi:Mhar_0798 are KEGG genes, often of other species, which seem to stand in for this genome's matching genes.

1. rxn07849, EC 1.2.99.5
   Formylmethanofuran + H2O <-> Methanofuran + Formate  (cytosol)
   Genes: mhi:Mhar_0798

2. S-FORMYLGLUTATHIONE-HYDROLASE-RXN, EC 3.1.2.12
   S-Formylglutathione + H2O <-> GSH + Formate + H+  (cytosol)
   Genes: pgi:PG_0425

3. Fructose-Bisphosphate Aldolase, Putative, EC 4.1.2.13
   Glycerone-phosphate + Glyceraldehyde3-phosphate <-> D-fructose-1,6-bisphosphate  (cytosol)
   Genes: sag:SAG0127

4. Phosphofructokinase, EC 2.7.1.11
   ATP + D-fructose-6-phosphate <-> D-fructose-1,6-bisphosphate + ADP + H+  (cytosol)
   Genes: sagt:GBSCOH1_0841

5. Fructose-1,6-Bisphosphatase, Putative / D-Fructose-1,6-Bisphosphate 1-Phosphohydrolase, Putative / Fbpase, Putative, EC 3.1.3.11
   H2O + D-fructose-1,6-bisphosphate <-> Phosphate + D-fructose-6-phosphate  (cytosol)
   Genes: sagt:GBSCOH1_0500

6. D-Arabino-Hex-3-Ulose-6-Phosphate Isomerase, EC 5.3.1.27
   D-arabino-6-Phospho-hex-3-ulose <-> D-fructose-6-phosphate  (cytosol)
   Genes: mst:Msp_0247

7. (2S)-Lactyl-2-Diphospho-5'-Guanosine:7,8-Didemethyl-8-Hydroxy-5-Deazariboflavin Lactylphosphotransferase, EC 2.7.8.28
   7,8-didemethyl-8-hydroxy-5-deazariboflavin + lactyl-(2)-diphospho-(5')-guanosine -> 10-[(2S,3S,4R)-5-{[(1S)-1-carboxylatoethyl phosphonato]oxy}-2,3,4-trihydroxypentyl]-8-hydroxy- 2,4-dioxo-2H,3H,4H,10H-pyrimido[4,5-b]quinolin-3-ide + H+ + GMP  (cytosol)
   Genes: msj:MSSAC_0660

8. 5,10-methylenetetrahydromethanopterin:glycine hydroxymethyltransferase, EC 2.1.2.-, 2.1.2.1
   H4MPT + L-Serine <-> 5,10-Methylenetetrahydromethanopterin + H2O + Glycine  (cytosol)
   Genes: sagi:MSA_11930

Genes: sagt:GBSCOH1_0841, mhi:Mhar_0798, pgi:PG_0425, sag:SAG0127, msj:MSSAC_0660, sagi:MSA_11930, sagt:GBSCOH1_0500, mst:Msp_0247

Subsystem: Methane metabolism